Pentose and glucuronate interconversions in Helicobacter pylori 2018
Subsystem of Path2Models BMID000000142264, a genome-scale metabolic model of Helicobacter pylori 2018. It holds 2 reactions and 2 genes.
The model assigns no subsystems; reactions are grouped by the KEGG pathway of their KEGG reaction, so a group may be only a fragment of its pathway. Arrows are two-way because the pipeline did not curate directions.

reaction | equation | compartment | EC | gene rule | PMID
MNXR4653_i: D-Ribulose-5-phosphate 3-epimerase | D-xylulose 5-phosphate(2-) ⇌ D-ribulose 5-phosphate(2-) | intracellular | 5.1.3.1 | hp2018_1487 | -
MNXR37123_i: UTP:alpha-D-glucose-1-phosphate uridylyltransferase | H(+) + diphosphate(3-) + UDP-D-glucose(2-) ⇌ H(+) + UTP (3-) + alpha-D-glucose 1-phosphate(2-) | intracellular | 2.7.7.9 | hp2018_0637 | -

Genes: hp2018_1487, hp2018_0637